Pathway: Lysine biosynthesis - Staphylococcus lugdunensis N920143
KEGG pathway sln00300
Organism: Staphylococcus lugdunensis N920143 (Prokaryotes > Bacteria > Bacilli > Staphylococcus)
The steps and any description are KEGG's general ones. This genome's genes are matched to them by orthology.
Class: Metabolism > Amino acid metabolism

## Lysine biosynthesis, acetyl-DAP pathway, aspartate => lysine (module M00525, partly present)
(1) L-Aspartate => 4-Phospho-L-aspartate. ATP + L-Aspartate <=> ADP + 4-Phospho-L-aspartate (R00480, EC 2.7.2.4). Catalysed by aspartate kinase: lysC (SLUG_14830), SLUG_15720.
(2) 4-Phospho-L-aspartate => L-Aspartate 4-semialdehyde. L-Aspartate 4-semialdehyde + Orthophosphate + NADP+ <=> 4-Phospho-L-aspartate + NADPH + H+ (R02291, EC 1.2.1.11). Catalysed by aspartate-semialdehyde dehydrogenase: asd (SLUG_14840).
(3) L-Aspartate 4-semialdehyde => (2S,4S)-4-Hydroxy-2,3,4,5-tetrahydrodipicolinate. L-Aspartate 4-semialdehyde + Pyruvate <=> (2S,4S)-4-Hydroxy-2,3,4,5-tetrahydrodipicolinate + H2O (R10147, EC 4.3.3.7). Catalysed by 4-hydroxy-tetrahydrodipicolinate synthase: dapA (SLUG_14850).
(4) (2S,4S)-4-Hydroxy-2,3,4,5-tetrahydrodipicolinate => 2,3,4,5-Tetrahydrodipicolinate. 2,3,4,5-Tetrahydrodipicolinate + NAD+ + H2O <=> (2S,4S)-4-Hydroxy-2,3,4,5-tetrahydrodipicolinate + NADH + H+ (R04198, EC 1.17.1.8). Catalysed by 4-hydroxy-tetrahydrodipicolinate reductase: dapB (SLUG_14860). Alternatively: 2,3,4,5-Tetrahydrodipicolinate + NADP+ + H2O <=> (2S,4S)-4-Hydroxy-2,3,4,5-tetrahydrodipicolinate + NADPH + H+ (R04199, EC 1.17.1.8). Catalysed by 4-hydroxy-tetrahydrodipicolinate reductase: dapB.
(5) 2,3,4,5-Tetrahydrodipicolinate => N-Acetyl-L-2-amino-6-oxopimelate. 2,3,4,5-Tetrahydrodipicolinate + Acetyl-CoA + H2O <=> N-Acetyl-L-2-amino-6-oxopimelate + CoA (R04364, EC 2.3.1.89). Catalysed by tetrahydrodipicolinate N-acetyltransferase: dapD (SLUG_14870).
(6) N-Acetyl-L-2-amino-6-oxopimelate => N6-Acetyl-LL-2,6-diaminoheptanedioate. N6-Acetyl-LL-2,6-diaminoheptanedioate + 2-Oxoglutarate <=> N-Acetyl-L-2-amino-6-oxopimelate + L-Glutamate (R04467, EC 2.6.1.-). Catalysed by aminotransferase: SLUG_18220.
(7) N6-Acetyl-LL-2,6-diaminoheptanedioate <=> LL-2,6-Diaminoheptanedioate. Reaction R02733. No gene is listed for this step.
(8) LL-2,6-Diaminoheptanedioate <=> meso-2,6-Diaminoheptanedioate. Reaction R02735. No gene is listed for this step.
(9) meso-2,6-Diaminoheptanedioate => L-Lysine. meso-2,6-Diaminoheptanedioate <=> L-Lysine + CO2 (R00451, EC 4.1.1.20). Catalysed by diaminopimelate decarboxylase: lysA (SLUG_14900).

## Further reactions
N-Succinyl-LL-2,6-diaminoheptanedioate => LL-2,6-Diaminoheptanedioate. N-Succinyl-LL-2,6-diaminoheptanedioate + H2O <=> Succinate + LL-2,6-Diaminoheptanedioate (R02734, EC 3.5.1.18). Catalysed by succinyl-diaminopimelate desuccinylase: SLUG_03580, SLUG_11770.
UDP-N-acetylmuramoyl-L-alanyl-gamma-D-glutamyl-meso-2,6-diaminopimelate => UDP-N-acetylmuramoyl-L-alanyl-D-glutamyl-6-carboxy-L-lysyl-D-alanyl-D-alanine. ATP + UDP-N-acetylmuramoyl-L-alanyl-gamma-D-glutamyl-meso-2,6-diaminopimelate + D-Alanyl-D-alanine <=> ADP + Orthophosphate + UDP-N-acetylmuramoyl-L-alanyl-D-glutamyl-6-carboxy-L-lysyl-D-alanyl-D-alanine (R04617, EC 6.3.2.10). Catalysed by UDP-N-acetylmuramoyl-tripeptide--D-alanyl-D-alanine ligase: SLUG_09830.
L-Homoserine <=> L-Aspartate 4-semialdehyde. L-Homoserine + NAD+ <=> L-Aspartate 4-semialdehyde + NADH + H+ (R01773, EC 1.1.1.3). Catalysed by homoserine dehydrogenase: SLUG_15710.
L-Homoserine <=> L-Aspartate 4-semialdehyde. L-Homoserine + NADP+ <=> L-Aspartate 4-semialdehyde + NADPH + H+ (R01775, EC 1.1.1.3). Catalysed by homoserine dehydrogenase: SLUG_15710.
